Alanine and aspartate metabolism in Actinomyces turicensis ACS 279 V Col4
Subsystem of AGORA2 Actinomyces turicensis ACS 279 V Col4, a genome-scale metabolic model of Actinomyces turicensis ACS 279 V Col4, version 2.01. It holds 7 reactions and 7 genes.

reaction | equation | compartment | EC | gene rule | PMID
Alanine Racemase | L-alanine <=> D-alanine | cytosol | 5.1.1.1 | 883077.3.1268.peg | -
D-alanine--D-alanine ligase (EC 6.3.2.4) | 2 D-alanine + ATP => ADP + D-Alanyl-D-alanine + H+ + phosphate | cytosol | 6.3.2.4 | - | -
N-Acetyl-L-Aspartate Amidohydrolase | N-acetyl-L-aspartate(2-) + H2O => Acetate + L-aspartate | cytosol | 3.5.1.15 | g.28017.CDS.1575 | -
Argininosuccinate Synthase | L-aspartate + ATP + L-citrulline => AMP + N(omega)-(L-Arginino)succinate + H+ + Diphosphate | cytosol | 6.3.4.5 | 883077.3.1369_23.peg | -
Argininosuccinate Lyase | N(omega)-(L-Arginino)succinate <=> L-arginine + Fumarate | cytosol | 4.3.2.1 | 883077.3.1367_26.peg or 883077.3.302_25.peg | -
L-aspartase | L-aspartate => Fumarate + Ammonium | cytosol | 4.3.1.1 | 883077.3.peg.180 | -
Aspartate Transaminase | 2-Oxoglutarate + L-aspartate <=> L-glutamate + Oxaloacetate | cytosol | 2.6.1.1 | 883077.3.22.peg | -

Genes: 883077.3.1268.peg, 883077.3.1367_26.peg, 883077.3.302_25.peg, 883077.3.1369_23.peg, 883077.3.peg.180, 883077.3.22.peg, g.28017.CDS.1575